One subsystem of AGORA 1.03 Clostridium symbiosum ATCC 14940, a genome-scale metabolic model of Clostridium symbiosum ATCC 14940: 11 reactions and 11 genes.

1. adenylsuccinate lyase, EC 4.3.2.2
   N6-(1,2-Dicarboxyethyl)-AMP <=> AMP + Fumarate  (cytosol)
   Genes: g.215864.CDS.2758 or g.215864.CDS.2758

2. adenylosuccinate lyase, EC 4.3.2.2
   (S)-2-[5-Amino-1-(5-phospho-D-ribosyl)imidazole-4-carboxamido]succinate <=> 5-Amino-1-(5-Phospho-D-ribosyl)imidazole-4-carboxamide + Fumarate  (cytosol)
   Genes: g.215864.CDS.2758 or g.215864.CDS.2758

3. Phosphoribosylaminoimidazolecarboxamide Formyltransferase, EC 2.1.2.3
   10-Formyltetrahydrofolate + 5-Amino-1-(5-Phospho-D-ribosyl)imidazole-4-carboxamide <=> 5-Formamido-1-(5-phospho-D-ribosyl)imidazole-4-carboxamide + 5,6,7,8-Tetrahydrofolate  (cytosol)
   Genes: g.215864.CDS.3395 and g.215864.CDS.3395

4. IMP Cyclohydrolase, EC 2.1.2.3, 3.5.4.10
   H2O + IMP <=> 5-Formamido-1-(5-phospho-D-ribosyl)imidazole-4-carboxamide  (cytosol)
   Genes: g.215864.CDS.3395 and g.215864.CDS.3395

5. Glutamine Phosphoribosyldiphosphate Amidotransferase, EC 2.4.2.14
   L-glutamine + H2O + 5-Phospho-alpha-D-ribose 1-diphosphate => L-glutamate(1-) + Diphosphate + 5-Phospho-beta-D-ribosylamine  (cytosol)
   Genes: (g.215864.CDS.2575 or g.215864.CDS.1162) or g.215864.CDS.2440

6. phosphoribosylglycinamide synthetase
   ATP + Glycine + 5-Phospho-beta-D-ribosylamine => ADP + N1-(5-Phospho-D-ribosyl)glycinamide + H+ + phosphate  (cytosol)
   Genes: g.215864.CDS.4200

7. phosphoribosylglycinamide formyltransferase, irreversible
   10-Formyltetrahydrofolate + N1-(5-Phospho-D-ribosyl)glycinamide => N2-Formyl-N1-(5-phospho-D-ribosyl)glycinamide + H+ + 5,6,7,8-Tetrahydrofolate  (cytosol)
   Genes: g.215864.CDS.4211 or g.215864.CDS.4211

8. Phosphoribosylformylglycinamidine Synthase, EC 6.3.5.3
   ATP + N2-Formyl-N1-(5-phospho-D-ribosyl)glycinamide + L-glutamine + H2O => ADP + 2-(Formamido)-N1-(5-phospho-D-ribosyl)acetamidine + L-glutamate(1-) + H+ + phosphate  (cytosol)
   Genes: g.215864.CDS.1807 and g.215864.CDS.1807 and unknown gene

9. phosphoribosylaminoimidazole synthase, EC 6.3.3.1
   ATP + 2-(Formamido)-N1-(5-phospho-D-ribosyl)acetamidine => ADP + 5-amino-1-(5-phospho-D-ribosyl)imidazole + 2 H+ + phosphate  (cytosol)
   Genes: g.215864.CDS.3989 or g.215864.CDS.3989

10. Phosphoribosylaminoimidazole carboxylase
   5-amino-1-(5-phospho-D-ribosyl)imidazole + ATP + Bicarbonate => 5-amino-1-(5-phospho-D-ribosyl)imidazole-4-carboxylate + ADP + H+ + phosphate  (cytosol)
   Genes: unknown gene and g.215864.CDS.4048

11. phosphoribosylaminoimidazolesuccinocarboxamide synthase, EC 6.3.2.6
   5-amino-1-(5-phospho-D-ribosyl)imidazole-4-carboxylate + L-aspartate(1-) + ATP => (S)-2-[5-Amino-1-(5-phospho-D-ribosyl)imidazole-4-carboxamido]succinate + ADP + H+ + phosphate  (cytosol)
   Genes: g.215864.CDS.2228 or g.215864.CDS.3989

Subsystem: Purine synthesis